A KEGG organism pathway
Organism: Bartonella sp. Raccoon60 (Prokaryotes > Bacteria > Alphaproteobacteria > Bartonella)
The steps and any description are KEGG's general ones. This genome's genes are matched to them by orthology.

Reactions
  Hydrogenobyrinate a,c diamide => Cob(II)yrinate a,c diamide. Hydrogenobyrinate a,c diamide + Cobalt ion + ATP + H2O <=> Cob(II)yrinate a,c diamide + Orthophosphate + ADP + H+ (R05227, EC 6.6.1.2). Catalysed by cobaltochelatase CobS: Bra60_012740; cobaltochelatase CobT: Bra60_012750.
  L-Glutamate => L-Glutamyl-tRNA(Glu). tRNA(Glu) + L-Glutamate + ATP <=> L-Glutamyl-tRNA(Glu) + Diphosphate + AMP (R05578, EC 6.1.1.17). Catalysed by glutamyl-tRNA synthetase: Bra60_004920, Bra60_005010.
  Dimethylbenzimidazole => N1-(5-Phospho-alpha-D-ribosyl)-5,6-dimethylbenzimidazole. Nicotinate D-ribonucleotide + Dimethylbenzimidazole <=> Nicotinate + N1-(5-Phospho-alpha-D-ribosyl)-5,6-dimethylbenzimidazole + H+ (R04148, EC 2.4.2.21). Catalysed by nicotinate-nucleotide--dimethylbenzimidazole phosphoribosyltransferase: Bra60_005540.
  Cob(II)yrinate a,c diamide => Cob(I)yrinate a,c diamide. 2 Cob(II)yrinate a,c diamide + Reduced FMN <=> 2 Cob(I)yrinate a,c diamide + FMN + 2 H+ (R05218, EC 1.16.8.-). Catalysed by cob(II)yrinic acid a,c-diamide reductase: Bra60_006680.
  Fe2+ => Fe3+. Oxygen + 4 Fe2+ + 4 H+ <=> 4 Fe3+ + 2 H2O (R00078, EC 1.16.3.1). Catalysed by bacterioferritin: Bra60_004940.
  Heme => Heme O. Heme + H2O + trans,trans-Farnesyl diphosphate <=> Heme O + Diphosphate (R07411, EC 2.5.1.141). Catalysed by heme o synthase: Bra60_009110.
  Heme O => Heme A. Heme O + H2O + 2 Acceptor <=> Heme A + 2 Reduced acceptor (R07412, EC 1.17.99.9). Catalysed by heme a synthase: Bra60_005260.

Name of this pathway: Porphyrin metabolism - Bartonella sp. Raccoon60
KEGG pathway barr00860
Class: Metabolism > Metabolism of cofactors and vitamins
